Path2Models BMID000000141374: Chlorocyclohexane and chlorobenzene degradation
Organism: Bacillus weihenstephanensis (strain KBAB4)
3 reactions and 3 genes.
The model assigns no subsystems; reactions are grouped by the KEGG pathway of their KEGG reaction, so a group may be only a fragment of its pathway. Arrows are two-way because the pipeline did not curate directions.

1. Chloroacetic acid halidohydrolase, EC 3.8.1.10, 3.8.1.2, 3.8.1.3, 3.8.1.9
   H(+) + glycolate + Cl(-) <-> chloroacetate + H2O  (intracellular)
   Genes: BcerKBAB4_3072 or BcerKBAB4_5202

2. 4-carboxymethylenebut-2-en-4-olide lactonohydrolase, EC 3.1.1.45
   H2O + trans-dienelactone <-> H(+) + maleylacetate  (intracellular)
   Genes: MetaCyc_GHRU_953_MONOMER

3. 4-Carboxymethylenebut-2-en-4-olide lactonohydrolase, EC 3.1.1.45
   H2O + 4-carboxylatomethylenebut-2-en-4-olide <-> H(+) + maleylacetate  (intracellular)
   Genes: MetaCyc_GHRU_953_MONOMER

Genes: BcerKBAB4_3072, BcerKBAB4_5202, MetaCyc_GHRU_953_MONOMER